A KEGG organism pathway
Organism: Salmonella enterica subsp. enterica serovar Enteritidis OLF-SE1-1019-1 (Prokaryotes > Bacteria > Enterobacteria > Salmonella)
Genes are placed on KEGG's reference pathway by orthology. The organism may not use every step.

## Reaction sequence 1
1) Nitrate => Nitrite. Nitrite + Acceptor + H2O <=> Nitrate + Reduced acceptor (R00798, EC 1.7.99.-). Catalysed by nitrate reductase / nitrite oxidoreductase, alpha subunit: narZ (IY59_06710), narZ (IY59_07825); nitrate reductase / nitrite oxidoreductase, beta subunit: narH (IY59_06715), narH (IY59_07820); nitrate reductase gamma subunit: narI (IY59_06725), narI (IY59_07810); nitrate reductase (cytochrome): IY59_11655; nitrate reductase (cytochrome), electron transfer subunit: napB (IY59_11640). Alternatively: Nitrate + Hydroquinone <=> Nitrite + Quinone + H2O (R09497, EC 1.7.5.1). Catalysed by nitrate reductase / nitrite oxidoreductase, alpha subunit: narZ; nitrate reductase / nitrite oxidoreductase, beta subunit: narH; nitrate reductase gamma subunit: narI. Alternatively: 2 Ferrocytochrome + Nitrate <=> 2 Ferricytochrome + Nitrite + H2O (R03071, EC 1.9.6.1). Catalysed by nitrate reductase (cytochrome): IY59_11655.
2) Nitrite => Ammonia. Ammonia + 3 NAD+ + 2 H2O <=> Nitrite + 3 NADH + 3 H+ (R00787, EC 1.7.1.15). Catalysed by nitrite reductase (NADH) large subunit: IY59_17470; nitrite reductase (NADH) small subunit: nirD (IY59_17475). Alternatively: Ammonia + 2 H2O + 6 Ferricytochrome c <=> Nitrite + 6 Ferrocytochrome c + 6 H+ (R05712, EC 1.7.2.2). Catalysed by nitrite reductase (cytochrome c-552): nrfA (IY59_21435).

The pathway described above: Nitrogen cycle - Salmonella enterica subsp. enterica serovar Enteritidis OLF-SE1-1019-1
KEGG pathway senl01310
Class: Pathway map

## Modules complete in this genome
Dissimilatory nitrate reduction, nitrate => ammonia (M00530)
